Transport [c, lp] in Saccharomyces cerevisiae S288C
Subsystem of The Consensus Genome-Scale Metabolic Model of Yeast (hongzhonglu/digital_cell_course), a genome-scale metabolic model of Saccharomyces cerevisiae S288C. It holds 34 reactions.

reaction | equation | compartment | EC | gene rule | PMID
r_1759: ergosterol transport | ergosterol [cytoplasm] <-> ergosterol [lipid particle] | several | - | - | -
r_1827: H+ diffusion | H+ [cytoplasm] <-> H+ [lipid particle] | several | - | - | -
r_2125: coenzyme A: cytoplasm to LP | CoA [cytoplasm] <-> CoA [lipid particle] | several | - | - | 22672422
r_3571: hexadecanoate (n-C16:0) transport, cytoplasm-lipid particle | palmitate [cytoplasm] <-> palmitate [lipid particle] | several | - | - | -
r_3572: hexadecenoate (n-C16:1) transport, cytoplasm-lipid particle | palmitoleate [cytoplasm] <-> palmitoleate [lipid particle] | several | - | - | -
r_3573: octadecanoate (n-C18:0) transport, cytoplasm-lipid particle | stearate [cytoplasm] <-> stearate [lipid particle] | several | - | - | -
r_3574: octadecenoate (n-C18:1) transport, cytoplasm-lipid particle | oleate [cytoplasm] <-> oleate [lipid particle] | several | - | - | -
r_3575: lauroyl-CoA transport, cytoplasm-lipid particle | lauroyl-CoA [cytoplasm] <-> lauroyl-CoA [lipid particle] | several | - | - | -
r_3576: myristoyl-CoA transport, cytoplasm-lipid particle | myristoyl-CoA [cytoplasm] <-> myristoyl-CoA [lipid particle] | several | - | - | -
r_3577: palmitoyl-CoA transport, cytoplasm-lipid particle | palmitoyl-CoA [cytoplasm] <-> palmitoyl-CoA [lipid particle] | several | - | - | -
r_3578: palmitoleoyl-CoA transport, cytoplasm-lipid particle | palmitoleoyl-CoA(4-) [cytoplasm] <-> palmitoleoyl-CoA(4-) [lipid particle] | several | - | - | -
r_3579: stearoyl-CoA transport, cytoplasm-lipid particle | stearoyl-CoA [cytoplasm] <-> stearoyl-CoA [lipid particle] | several | - | - | -
r_3580: oleoyl-CoA transport, cytoplasm-lipid particle | oleoyl-CoA [cytoplasm] <-> oleoyl-CoA [lipid particle] | several | - | - | -
r_3581: glycerol 3-phosphate transport, cytoplasm-lipid particle | glycerol 3-phosphate [cytoplasm] <-> glycerol 3-phosphate [lipid particle] | several | - | - | -
r_3582: dihydroxyacetone phosphate transport, cytoplasm-lipid particle | dihydroxyacetone phosphate [cytoplasm] <-> dihydroxyacetone phosphate [lipid particle] | several | - | - | -
r_3583: NADPH transport, cytoplasm-lipid particle | NADPH [cytoplasm] <-> NADPH [lipid particle] | several | - | - | -
r_3584: NADP(+) transport, cytoplasm-lipid particle | NADP(+) [cytoplasm] <-> NADP(+) [lipid particle] | several | - | - | -
r_3585: ATP transport, cytoplasm-lipid particle | ATP [cytoplasm] <-> ATP [lipid particle] | several | - | - | -
r_3586: AMP transport, cytoplasm-lipid particle | AMP [cytoplasm] <-> AMP [lipid particle] | several | - | - | -
r_3587: diphosphate transport, cytoplasm-lipid particle | diphosphate [cytoplasm] <-> diphosphate [lipid particle] | several | - | - | -
r_3588: diglyceride (1-16:0, 2-16:1) transport, cytoplasm-lipid particle | diglyceride (1-16:0, 2-16:1) [cytoplasm] <-> diglyceride (1-16:0, 2-16:1) [lipid particle] | several | - | - | -
r_3589: diglyceride (1-16:1, 2-16:1) transport, cytoplasm-lipid particle | diglyceride (1-16:1, 2-16:1) [cytoplasm] <-> diglyceride (1-16:1, 2-16:1) [lipid particle] | several | - | - | -
r_3590: diglyceride (1-18:0, 2-16:1) transport, cytoplasm-lipid particle | diglyceride (1-18:0, 2-16:1) [cytoplasm] <-> diglyceride (1-18:0, 2-16:1) [lipid particle] | several | - | - | -
r_3591: diglyceride (1-18:1, 2-16:1) transport, cytoplasm-lipid particle | diglyceride (1-18:1, 2-16:1) [cytoplasm] <-> diglyceride (1-18:1, 2-16:1) [lipid particle] | several | - | - | -
r_3592: diglyceride (1-16:0, 2-18:1) transport, cytoplasm-lipid particle | diglyceride (1-16:0, 2-18:1) [cytoplasm] <-> diglyceride (1-16:0, 2-18:1) [lipid particle] | several | - | - | -
r_3593: diglyceride (1-16:1, 2-18:1) transport, cytoplasm-lipid particle | diglyceride (1-16:1, 2-18:1) [cytoplasm] <-> diglyceride (1-16:1, 2-18:1) [lipid particle] | several | - | - | -
r_3594: diglyceride (1-18:0, 2-18:1) transport, cytoplasm-lipid particle | diglyceride (1-18:0, 2-18:1) [cytoplasm] <-> diglyceride (1-18:0, 2-18:1) [lipid particle] | several | - | - | -
r_3595: diglyceride (1-18:1, 2-18:1) transport, cytoplasm-lipid particle | diglyceride (1-18:1, 2-18:1) [cytoplasm] <-> diglyceride (1-18:1, 2-18:1) [lipid particle] | several | - | - | -
r_3596: H2O transport, cytoplasm-lipid particle | H2O [cytoplasm] <-> H2O [lipid particle] | several | - | - | -
r_3597: glycerol transport, lipid particle-cytoplasm | glycerol [lipid particle] <-> glycerol [cytoplasm] | several | - | - | -
r_3598: docosanoyl-CoA transport, lipid particle-cytoplasm | docosanoyl-CoA [lipid particle] <-> docosanoyl-CoA [cytoplasm] | several | - | - | -
r_3599: tetracosanoyl-CoA transport, lipid particle-cytoplasm | tetracosanoyl-CoA [lipid particle] <-> tetracosanoyl-CoA [cytoplasm] | several | - | - | -
r_3600: hexacosanoyl-CoA transport, lipid particle-cytoplasm | hexacosanoyl-CoA [lipid particle] <-> hexacosanoyl-CoA [cytoplasm] | several | - | - | -
r_4604: farnesyl diphosphate transport | farnesyl diphosphate [cytoplasm] <-> farnesyl diphosphate [lipid particle] | several | - | - | -